Pathway: Protein export - Pectobacterium parmentieri WPP163
KEGG pathway pwa03060
Organism: Pectobacterium parmentieri WPP163 (Prokaryotes > Bacteria > Enterobacteria > Pectobacterium)
Projected from a reference pathway through KEGG orthologs, so not all of it need apply to this organism.
Class: Genetic Information Processing > Folding, sorting and degradation

[Genes]
* Pecwa_3981: preprotein translocase, SecY subunit [K03076]
* Pecwa_0204: preprotein translocase, SecE subunit [K03073]
* Pecwa_0805: preprotein translocase, SecG subunit [K03075]
* Pecwa_3289: protein-export membrane protein SecD [K03072]
* Pecwa_3288: protein-export membrane protein SecF [K03074]
* Pecwa_3290: preprotein translocase, YajC subunit [K03210]
* Pecwa_4616: membrane protein insertase, YidC/Oxa1 family domain containing [K03217]
* Pecwa_3771: preprotein translocase, SecA subunit [K03070; EC 7.4.2.8]
* Pecwa_4363: protein-export protein SecB [K03071]
* Pecwa_3772: secretion monitor family proten [K13301]
* Pecwa_1123: signal recognition particle protein [K03106; EC 3.6.5.4]
* ffs (Pecwa_R0067): SRP RNA; RNA component of signal recognitionparti cle [K01983]
* Pecwa_0093: signal recognition particle-docking protein FtsY [K03110]
* Pecwa_4244: twin-arginine translocation protein, TatA/E family subunit [K03116]
* Pecwa_4243: twin-arginine translocation protein, TatB subunit [K03117]
* Pecwa_4242: Sec-independent protein translocase, TatC subunit [K03118]
* Pecwa_3157: twin-arginine translocation protein, TatA/E family subunit [K03425]
* Pecwa_1203: signal peptidase I [K03100; EC 3.4.21.89]
* Pecwa_3845: lipoprotein signal peptidase [K03101; EC 3.4.23.36]
